28088.5 (emmamglass/ProbioticsAndWomensHealth): Butanoate metabolism
Organism: Legionella wadsworthii
3 reactions and 3 genes.
The model file names no subsystems; reactions are grouped by the subsystem or pathway that their identifiers have in BiGG, VMH, KEGG or MetaCyc, so a group may be only a fragment of its pathway.
Gene identifiers with a prefix, such as lcj:NCTC11976_01874, appear to be sequence matches in KEGG and can belong to other species.

- ATP + CoA + Acetoacetate -> PPi + AMP + H+ + Acetoacetyl-CoA in the cytosol. Acetoacetate:CoA ligase (AMP-forming) (EC 6.2.1.16), encoded by lcj:NCTC11976_01874.
- (S,S)-2,3-Butanediol + NAD <-> NADH + H+ + ACTN in the cytosol. (S,S)-Butane-2,3-diol:NAD+ oxidoreductase (EC 1.1.1.76), encoded by amyc:CU254_30915 or yan:AYJ57_20065.
- ACTN + NAD <-> DTYL + NADH + H+ in the cytosol. Acetoin:NAD+ oxidoreductase (EC 1.1.1.-, 1.1.1.304, 1.1.1.5), encoded by amyc:CU254_30915 or yan:AYJ57_20065.

Genes: lcj:NCTC11976_01874, amyc:CU254_30915, yan:AYJ57_20065